84112.437 (emmamglass/ProbioticsAndWomensHealth): Glutathione metabolism
Organism: Eggerthella lenta
6 reactions and 5 genes.
The model file names no subsystems; reactions are grouped by the subsystem or pathway that their identifiers have in BiGG, VMH, KEGG or MetaCyc, so a group may be only a fragment of its pathway.
The model names genes by KEGG entries, such as ele:Elen_1459. These are probably homologs, not this organism's own genes.

- NADP + Isocitrate -> NADPH + CO2 + 2-Oxoglutarate in the cytosol. Isocitrate Dehydrogenase (Nadp+) (EC 1.1.1.42), encoded by ele:Elen_1459.
- R-S-Cysteinylglycine + H2O <-> R-S-Alanine + Glycine in the cytosol. Cytosol Aminopeptidase (EC 3.4.11.1, 3.4.11.2, 3.4.11.23), encoded by leb:G7066_01435.
- Cys-Gly + H2O <-> Glycine + L-Cysteine in the cytosol. L-cysteinylglycine dipeptidase (EC 3.4.11.1, 3.4.11.2, 3.4.11.23), encoded by leb:G7066_01435.
- ATP + L-Glutamate + L-Cysteine -> gamma-Glutamylcysteine + ADP + Phosphate + H+ in the cytosol. Gamma-Glutamylcysteine Synthetase (EC 6.3.2.2), encoded by ele:Elen_2348.
- Oxidized glutathione + NADPH + H+ <-> NADP + 2 GSH in the cytosol. Glutathione Reductase (Nadph) (EC 1.6.4.2, 1.8.1.7), encoded by llm:llmg_2331.
- H2O2 + 2 GSH -> 2 H2O + Oxidized glutathione in the cytosol. GLUTATHIONE PEROXIDASE 6 (EC 1.11.1.9), encoded by ele:Elen_2679.

Genes: llm:llmg_2331, ele:Elen_2679, ele:Elen_1459, leb:G7066_01435, ele:Elen_2348